Thermotoga maritima MSB8 (ModelSEED/ProjectNotebooks): Purine metabolism
Organism: Thermotoga maritima MSB8
48 reactions and 28 genes.
The model file names no subsystems; reactions are grouped by the subsystem or pathway that their identifiers have in BiGG, VMH, KEGG or MetaCyc, so a group may be only a fragment of its pathway.

reaction | equation | compartment | EC | gene rule | PMID
5-Phosphoribosylamine:pyrophosphate phosphoribosyltransferase | H2O + PRPP + L-Glutamine => 5-Phosphoribosylamine + L-Glutamate + PPi | cytosol | 2.4.2.14 | peg_1236 | -
5-Phospho-D-ribosylamine:glycine ligase (ADP-forming) | ATP + 5-Phosphoribosylamine + Glycine => GAR + ADP + Phosphate + H+ | cytosol | 6.3.4.13 | peg_1239 | -
10-Formyltetrahydrofolate:5'-phosphoribosylglycinamide | GAR + 10-Formyltetrahydrofolate <=> Tetrahydrofolate + H+ + N-Formyl-GAR | cytosol | 2.1.2.2 | peg_1237 | -
10-Formyltetrahydrofolate:5'-phosphoribosyl-5-amino-4- | AICAR + 10-Formyltetrahydrofolate <=> FAICAR + Tetrahydrofolate | cytosol | 2.1.2.3 | peg_1238 | -
IMP 1,2-hydrolase (decyclizing) | H2O + IMP <=> FAICAR | cytosol | 2.1.2.3, 3.5.4.10 | peg_1238 | -
5'-Phosphoribosylformylglycinamide:L-glutamine amido-ligase | H2O + ATP + N-Formyl-GAR + L-Glutamine => 5'-Phosphoribosylformylglycinamidine + ADP + Phosphate + H+ + L-Glutamate | cytosol | 6.3.5.3 | peg_1235 and peg_1234 and peg_1233 | -
2-(Formamido)-N1-(5-phosphoribosyl)acetamidine cyclo-ligase | ATP + 5'-Phosphoribosylformylglycinamidine <=> ADP + Phosphate + H+ + AIR | cytosol | 6.3.3.1 | peg_1240 | -
Guanosine 5'-triphosphate pyrophosphohydrolase | H2O + GTP => PPi + GMP | cytosol | 3.6.1.19, 3.6.1.8 | peg_905 | -
Guanosine 5'-monophosphate phosphohydrolase | H2O + GMP => Phosphate + H+ + Guanosine | cytosol | 3.1.3.5 | peg_1858 | -
guanosine:orthophosphate ribosyltransferase | Phosphate + H+ + Guanosine <=> Ribose 1-phosphate + Guanine | cytosol | 2.4.2.1, 2.4.2.15 | peg_1719 or peg_1580 | -
GMP:pyrophosphate phosphoribosyltransferase | PRPP + Guanine => PPi + GMP | cytosol | 2.4.2.22, 2.4.2.7, 2.4.2.8 | peg_205 | -
ATP:(d)GMP phosphotransferase | ATP + GMP <=> ADP + GDP | cytosol | 2.7.4.8 | peg_1673 | -
Deoxyguanosine:orthophosphate ribosyltransferase | Phosphate + H+ + Deoxyguanosine <=> deoxyribose-1-phosphate + Guanine | cytosol | 2.4.2.1, 2.4.2.4 | peg_1719 or peg_1580 | -
Deoxyadenosine:orthophosphate ribosyltransferase | Phosphate + H+ + Deoxyadenosine <=> deoxyribose-1-phosphate + Adenine | cytosol | 2.4.2.1 | peg_1719 or peg_1580 | -
AMP:pyrophosphate phosphoribosyltransferase | PRPP + Adenine => PPi + AMP | cytosol | 2.4.2.7, 2.4.2.8 | peg_1369 | -
Adenosine:orthophosphate ribosyltransferase | Adenosine + Phosphate + H+ <=> Ribose 1-phosphate + Adenine | cytosol | 2.4.2.1 | peg_1719 or peg_1580 | -
Xanthosine:orthophosphate ribosyltransferase | Phosphate + H+ + Xanthosine <=> Ribose 1-phosphate + XAN | cytosol | 2.4.2.-, 2.4.2.1 | peg_1719 or peg_1580 | -
XMP:pyrophosphate phosphoribosyltransferase | PRPP + XAN => XMP + PPi | cytosol | 2.4.2.22, 2.4.2.8 | peg_205 | -
Xanthosine-5'-phosphate:L-glutamine amido-ligase (AMP-forming) | H2O + XMP + ATP + L-Glutamine => H+ + L-Glutamate + PPi + GMP + AMP | cytosol | 6.3.5.2 | peg_1801 | -
IMP:NAD+ oxidoreductase | H2O + NAD + IMP <=> XMP + H+ + NADH | cytosol | 1.1.1.205 | peg_1332 or peg_1339 | -
Xanthosine 5'-phosphate phosphohydrolase | H2O + XMP => Phosphate + H+ + Xanthosine | cytosol | 3.1.3.5 | peg_1858 | -
inosine:orthophosphate ribosyltransferase | Inosine + Phosphate + H+ <=> Ribose 1-phosphate + HYXN | cytosol | 2.4.2.1, 2.4.2.15 | peg_1719 or peg_1580 | -
IMP:pyrophosphate phosphoribosyltransferase | HYXN + PRPP => PPi + IMP | cytosol | 2.4.2.8 | peg_205 | -
Inosine 5'-monophosphate phosphohydrolase | H2O + IMP => Inosine + Phosphate + H+ | cytosol | 3.1.3.5, 3.1.3.99 | peg_1858 | -
IMP:L-aspartate ligase (GDP-forming) | L-Aspartate + GTP + IMP => Adenylosuccinate + Phosphate + 2 H+ + GDP | cytosol | 6.3.4.4 | peg_1086 | -
N6-(1,2-Dicarboxyethyl)AMP AMP-lyase | Adenylosuccinate <=> Fumarate + AMP | cytosol | 4.3.2.2 | peg_1085 | -
1-(5'-Phosphoribosyl)-5-amino-4-(N-succinocarboxamide)-imidazole | SAICAR <=> Fumarate + AICAR | cytosol | 4.3.2.2 | peg_1085 | -
Deoxyinosine:orthophosphate ribosyltransferase | Phosphate + H+ + Deoxyinosine <=> deoxyribose-1-phosphate + HYXN | cytosol | 2.4.2.1, 2.4.2.4 | peg_1719 or peg_1580 | -
ATP:GTP 3'-pyrophosphotransferase | ATP + GTP <=> Guanosine 5'-triphosphate,3'-diphosphate + AMP | cytosol | 2.7.6.5 | peg_722 | -
2'-Deoxyinosine-5'-triphosphate pyrophosphohydrolase | H2O + dITP => PPi + dIMP | cytosol | 3.6.1.-, 3.6.1.19 | peg_905 | -
Inosine 5'-triphosphate pyrophosphohydrolase | H2O + ITP => PPi + IMP | cytosol | 3.6.1.-, 3.6.1.19, 3.6.1.8 | peg_905 | -
1-(5-Phospho-D-ribosyl)-5-amino-4-imidazolecarboxylate carboxy-lyase | H+ + 5'-Phosphoribosyl-4-carboxy-5-aminoimidazole => AIR + CO2 | cytosol | 4.1.1.21 | peg_440 and peg_441 | -
ADPribose ribophosphohydrolase | H2O + ADPribose => ribose-5-phosphate + AMP | cytosol | 3.6.1.-, 3.6.1.13, 3.6.1.21 | peg_1170 | -
Adenosine 5'-monophosphate phosphohydrolase | H2O + AMP => Adenosine + Phosphate + H+ | cytosol | 3.1.3.5 | peg_1858 | -
Ribonucleotide reductase: ATP | ATP + trdrd => H2O + trdox + dATP | cytosol | 1.17.4.2 | peg_379 | -
Ribonucleotide reductase: GTP | trdrd + GTP => H2O + trdox + dGTP | cytosol | 1.17.4.2 | peg_379 | -
2'-Deoxyguanosine 5'-triphosphate pyrophosphohydrolase | H2O + dGTP => dGMP + PPi | cytosol | 3.6.1.-, 3.6.1.19 | peg_905 | -
2'-Deoxyguanosine 5'-monophosphate phosphohydrolase | H2O + dGMP => Phosphate + H+ + Deoxyguanosine | cytosol | 3.1.3.5 | peg_1858 | -
dGTP triphosphohydrolase | H2O + dGTP <=> Triphosphate + H+ + Deoxyguanosine | cytosol | 3.1.5.1 | peg_1531 | -
ATP:(d)GMP phosphotransferase | dGMP + ATP <=> dGDP + ADP | cytosol | 2.7.4.12, 2.7.4.8 | peg_1673 | -
XTP pyrophosphohydrolase | H2O + XTP => XMP + PPi | cytosol | 3.6.1.-, 3.6.1.19, 3.6.1.66 | peg_905 | -
2'-Deoxyadenosine 5'-monophosphate phosphohydrolase | H2O + dAMP => Phosphate + H+ + Deoxyadenosine | cytosol | 3.1.3.5 | peg_1858 | -
ATP:AMP phosphotransferase | ATP + dAMP <=> dADP + ADP | cytosol | 2.7.4.11, 2.7.4.3 | peg_1463 | -
1-(5-Phosphoribosyl)-5-amino-4-carboxyimidazole:L-aspartate ligase | ATP + L-Aspartate + 5'-Phosphoribosyl-4-carboxy-5-aminoimidazole => SAICAR + ADP + Phosphate + 2 H+ | cytosol | 6.3.2.6 | peg_1232 | -
ATP phosphohydrolase (protein-secreting) | H2O + ATP => ADP + Phosphate + H+ | cytosol | 3.6.1.15, 3.6.1.3, 3.6.1.5 | none (spontaneous) | -
ATP:AMP phosphotransferase | ATP + AMP <=> 2 ADP | cytosol | 2.7.4.3 | peg_1463 | -
rxn04457 | H+ + 5-Hydroxy-2-oxo-4-ureido-2,5-dihydro-1H-imidazole-5-carboxylate => (R)-Allantoin + CO2 | cytosol | - | none (spontaneous) | -
rxn04456 | H+ + 5-Hydroxy-2-oxo-4-ureido-2,5-dihydro-1H-imidazole-5-carboxylate => CO2 + (S)(+)-Allantoin_C4H6N4O3 | cytosol | 4.1.1.- | none (spontaneous) | -